A KEGG organism pathway
Organism: Burkholderia pseudomallei 1106a (Prokaryotes > Bacteria > Betaproteobacteria > Burkholderia)
The steps and any description are KEGG's general ones. This genome's genes are matched to them by orthology.
Only part of this genome's gene assignments is listed here. (part 2 of 2)

Reaction sequence 14:
11) Cobalt-precorrin 7 => Cobalt-precorrin 8. Cobalt-precorrin 7 + S-Adenosyl-L-methionine <=> Cobalt-precorrin 8 + S-Adenosyl-L-homocysteine (R07775, EC 2.1.1.289). Catalysed by precorrin-6B C5,15-methyltransferase / cobalt-precorrin-6B C5,C15-methyltransferase: cobL.
12) Cobalt-precorrin 8 <=> Cobyrinate (R05814, EC 5.4.99.60). Catalysed by precorrin-8X/cobalt-precorrin-8 methylmutase: cobH (BURPS1106A_1966).
13) Cobyrinate => Cob(II)yrinate a,c diamide. Cobyrinate + 2 L-Glutamine + 2 ATP + 2 H2O <=> Cob(II)yrinate a,c diamide + 2 L-Glutamate + 2 ADP + 2 Orthophosphate (R05815, EC 6.3.5.11). Catalysed by cobyrinic acid a,c-diamide synthase: cobB (BURPS1106A_1948).

Reaction sequence 15 (genes listed for only part of it):
1) Uroporphyrinogen III => Precorrin 2. Reaction R03194 (cobA, BURPS1106A_1078), as in step 1 of reaction sequence 14.
2) Precorrin 2 => Precorrin 3A. S-Adenosyl-L-methionine + Precorrin 2 <=> S-Adenosyl-L-homocysteine + Precorrin 3A + H+ (R03948, EC 2.1.1.130). Catalysed by precorrin-2/cobalt-factor-2 C20-methyltransferase: cobI.
3) Precorrin 3A => Precorrin 3B. Precorrin 3A + Oxygen + NADH + H+ <=> Precorrin 3B + NAD+ + H2O (R05217, EC 1.14.13.83). Catalysed by precorrin-3B synthase: cobG (BURPS1106A_1967).
4) Precorrin 3B => Precorrin 4. S-Adenosyl-L-methionine + Precorrin 3B <=> S-Adenosyl-L-homocysteine + Precorrin 4 (R05180, EC 2.1.1.131). Catalysed by cobalt-precorrin 5A hydrolase / cobalt-factor III methyltransferase / precorrin-3B C17-methyltransferase: cbiG_cobJ.
5) Precorrin 4 => Precorrin 5. S-Adenosyl-L-methionine + Precorrin 4 <=> S-Adenosyl-L-homocysteine + Precorrin 5 (R05181, EC 2.1.1.133). Catalysed by precorrin-4/cobalt-precorrin-4 C11-methyltransferase: cobM.
6) Precorrin 5 => Precorrin 6X. Reaction R05219.
7) Precorrin 6X => Precorrin 6Y. Precorrin 6Y + NADP+ <=> Precorrin 6X + NADPH + H+ (R05150, EC 1.3.1.54). Catalysed by precorrin-6A/cobalt-precorrin-6A reductase: cobK.
8) Precorrin 6Y => Precorrin 8X. 2 S-Adenosyl-L-methionine + Precorrin 6Y <=> 2 S-Adenosyl-L-homocysteine + Precorrin 8X + CO2 (R05149, EC 2.1.1.132). Catalysed by precorrin-6B C5,15-methyltransferase / cobalt-precorrin-6B C5,C15-methyltransferase: cobL.
9) Precorrin 8X <=> Hydrogenobyrinate (R05177, EC 5.4.99.61). Catalysed by precorrin-8X/cobalt-precorrin-8 methylmutase: cobH.
10) Hydrogenobyrinate => Hydrogenobyrinate a,c diamide. Hydrogenobyrinate + 2 L-Glutamine + 2 ATP + 2 H2O <=> Hydrogenobyrinate a,c diamide + 2 Orthophosphate + 2 L-Glutamate + 2 ADP (R05224, EC 6.3.5.9). Catalysed by cobyrinic acid a,c-diamide synthase: cobB.
11) Hydrogenobyrinate a,c diamide => Cob(II)yrinate a,c diamide. Hydrogenobyrinate a,c diamide + Cobalt ion + ATP + H2O <=> Cob(II)yrinate a,c diamide + Orthophosphate + ADP + H+ (R05227, EC 6.6.1.2). Catalysed by cobaltochelatase CobN: cobN (BURPS1106A_1954).

Reaction sequence 16 (genes listed for only part of it):
1) GTP => 2,5-Diamino-6-(5-phospho-D-ribosylamino)pyrimidin-4(3H)-one. GTP + 4 H2O <=> Formate + 2,5-Diamino-6-(5-phospho-D-ribosylamino)pyrimidin-4(3H)-one + 2 Orthophosphate (R00425, EC 3.5.4.25). Catalysed by GTP cyclohydrolase II: ribA (BURPS1106A_A1220), BURPS1106A_A1501; 3,4-dihydroxy 2-butanone 4-phosphate synthase / GTP cyclohydrolase II: ribBA (BURPS1106A_3069).
2) 2,5-Diamino-6-(5-phospho-D-ribosylamino)pyrimidin-4(3H)-one => 5-Amino-6-(5'-phosphoribosylamino)uracil. 2,5-Diamino-6-(5-phospho-D-ribosylamino)pyrimidin-4(3H)-one + H2O <=> 5-Amino-6-(5'-phosphoribosylamino)uracil + Ammonia (R03459, EC 3.5.4.26). Catalysed by diaminohydroxyphosphoribosylaminopyrimidine deaminase / 5-amino-6-(5-phosphoribosylamino)uracil reductase: ribD (BURPS1106A_3065), ribD (BURPS1106A_A1505).
3) 5-Amino-6-(5'-phosphoribosylamino)uracil => 5-Amino-6-(5'-phospho-D-ribitylamino)uracil. 5-Amino-6-(5'-phospho-D-ribitylamino)uracil + NADP+ <=> 5-Amino-6-(5'-phosphoribosylamino)uracil + NADPH + H+ (R03458, EC 1.1.1.193). Catalysed by diaminohydroxyphosphoribosylaminopyrimidine deaminase / 5-amino-6-(5-phosphoribosylamino)uracil reductase: ribD.
4) 5-Amino-6-(5'-phospho-D-ribitylamino)uracil => 5-Amino-6-(1-D-ribitylamino)uracil. Reaction R07280.
5) New starting compound: D-Ribulose 5-phosphate => L-3,4-Dihydroxybutan-2-one 4-phosphate. D-Ribulose 5-phosphate <=> L-3,4-Dihydroxybutan-2-one 4-phosphate + Formate (R07281, EC 4.1.99.12). Catalysed by 3,4-dihydroxy 2-butanone 4-phosphate synthase: ribB (BURPS1106A_0729); 3,4-dihydroxy 2-butanone 4-phosphate synthase / GTP cyclohydrolase II: ribBA.
6) 5-Amino-6-(1-D-ribitylamino)uracil + L-3,4-Dihydroxybutan-2-one 4-phosphate => 6,7-Dimethyl-8-(D-ribityl)lumazine. 5-Amino-6-(1-D-ribitylamino)uracil + L-3,4-Dihydroxybutan-2-one 4-phosphate <=> 6,7-Dimethyl-8-(D-ribityl)lumazine + 2 H2O + Orthophosphate (R04457, EC 2.5.1.78). Catalysed by 6,7-dimethyl-8-ribityllumazine synthase: ribH (BURPS1106A_3070).
7) 6,7-Dimethyl-8-(D-ribityl)lumazine => Riboflavin. 2 6,7-Dimethyl-8-(D-ribityl)lumazine <=> Riboflavin + 5-Amino-6-(1-D-ribitylamino)uracil (R00066, EC 2.5.1.9). Catalysed by riboflavin synthase: ribE (BURPS1106A_3066).
8) Riboflavin => FMN. ATP + Riboflavin <=> ADP + FMN (R00549, EC 2.7.1.26). Catalysed by riboflavin kinase / FMN adenylyltransferase: ribF (BURPS1106A_0972).
9) FMN => FAD. ATP + FMN <=> Diphosphate + FAD (R00161, EC 2.7.7.2). Catalysed by riboflavin kinase / FMN adenylyltransferase: ribF.

Reaction sequence 17 (genes listed for only part of it):
1) L-Glutamyl-tRNA(Glu) => (S)-4-Amino-5-oxopentanoate. Reaction R04109 (hemA), as in step 2 of reaction sequence 1.
2) (S)-4-Amino-5-oxopentanoate => 5-Aminolevulinate. Reaction R02272 (hemL, BURPS1106A_A2934), as in step 3 of reaction sequence 1.
3) 5-Aminolevulinate => Porphobilinogen. Reaction R00036 (hemB), as in step 4 of reaction sequence 1.
4) Porphobilinogen => Hydroxymethylbilane. Reaction R00084 (hemC), as in step 5 of reaction sequence 1.
5) Hydroxymethylbilane => Uroporphyrinogen III. Reaction R03165 (BURPS1106A_1078), as in step 6 of reaction sequence 1.
6) Uroporphyrinogen III => Coproporphyrinogen III. Reaction R03197 (hemE), as in step 7 of reaction sequence 1.
7) Coproporphyrinogen III => Coproporphyrin III. Coproporphyrinogen III + 3 Oxygen <=> Coproporphyrin III + 3 Hydrogen peroxide (R04178, EC 1.3.3.15). Catalysed by protoporphyrinogen/coproporphyrinogen III oxidase: BURPS1106A_A1724.
8) Coproporphyrin III => Fe-coproporphyrin III. Fe-coproporphyrin III + 2 H+ <=> Coproporphyrin III + Fe2+ (R11329, EC 4.99.1.9). Catalysed by protoporphyrin/coproporphyrin ferrochelatase: hemH.
9) Fe-coproporphyrin III => Heme. Reaction R11522.

Reaction sequence 18 (genes listed for only part of it):
1) Malonyl-[acyl-carrier protein] => Malonyl-[acp] methyl ester. S-Adenosyl-L-methionine + Malonyl-[acyl-carrier protein] <=> S-Adenosyl-L-homocysteine + Malonyl-[acp] methyl ester (R09543, EC 2.1.1.197). Catalysed by malonyl-CoA O-methyltransferase: BURPS1106A_0505.
2) Malonyl-[acp] methyl ester => 3-Ketoglutaryl-[acp] methyl ester. Malonyl-[acp] methyl ester + Malonyl-[acyl-carrier protein] <=> 3-Ketoglutaryl-[acp] methyl ester + CO2 + Acyl-carrier protein (R10115, EC 2.3.1.179). Catalysed by 3-oxoacyl-[acyl-carrier-protein] synthase II: fabF (BURPS1106A_2849).
3) 3-Ketoglutaryl-[acp] methyl ester => 3-Hydroxyglutaryl-[acp] methyl ester. 3-Ketoglutaryl-[acp] methyl ester + NADPH + H+ <=> 3-Hydroxyglutaryl-[acp] methyl ester + NADP+ (R10116, EC 1.1.1.100). Catalysed by 3-oxoacyl-[acyl-carrier protein] reductase: BURPS1106A_1243, BURPS1106A_A1197.
4) 3-Hydroxyglutaryl-[acp] methyl ester => Enoylglutaryl-[acp] methyl ester. 3-Hydroxyglutaryl-[acp] methyl ester <=> Enoylglutaryl-[acp] methyl ester + H2O (R10117, EC 4.2.1.59). Catalysed by 3-hydroxyacyl-[acyl-carrier-protein] dehydratase: fabZ (BURPS1106A_2481).
5) Enoylglutaryl-[acp] methyl ester => Glutaryl-[acp] methyl ester. Reaction R10118.
6) Glutaryl-[acp] methyl ester => 3-Ketopimeloyl-[acp] methyl ester. Glutaryl-[acp] methyl ester + Malonyl-[acyl-carrier protein] <=> 3-Ketopimeloyl-[acp] methyl ester + CO2 + Acyl-carrier protein (R10119, EC 2.3.1.179). Catalysed by 3-oxoacyl-[acyl-carrier-protein] synthase II: fabF.
7) 3-Ketopimeloyl-[acp] methyl ester => 3-Hydroxypimeloyl-[acp] methyl ester. 3-Ketopimeloyl-[acp] methyl ester + NADPH + H+ <=> 3-Hydroxypimeloyl-[acp] methyl ester + NADP+ (R10120, EC 1.1.1.100). Catalysed by 3-oxoacyl-[acyl-carrier protein] reductase: BURPS1106A_1243, BURPS1106A_A1197.
8) 3-Hydroxypimeloyl-[acp] methyl ester => Enoylpimeloyl-[acp] methyl ester. 3-Hydroxypimeloyl-[acp] methyl ester <=> Enoylpimeloyl-[acp] methyl ester + H2O (R10121, EC 4.2.1.59). Catalysed by 3-hydroxyacyl-[acyl-carrier-protein] dehydratase: fabZ.
9) Enoylpimeloyl-[acp] methyl ester => Pimeloyl-[acyl-carrier protein] methyl ester. Reaction R10122.
10) Pimeloyl-[acyl-carrier protein] methyl ester => Pimeloyl-[acyl-carrier protein]. Reaction R09725.

Reaction sequence 19 (genes listed for only part of it):
1) L-Tryptophan => L-Formylkynurenine. L-Tryptophan + Oxygen <=> L-Formylkynurenine (R00678, EC 1.13.11.11). Catalysed by tryptophan 2,3-dioxygenase: kynA (BURPS1106A_0895).
2) L-Formylkynurenine => L-Kynurenine. L-Formylkynurenine + H2O <=> Formate + L-Kynurenine (R01959, EC 3.5.1.9). Catalysed by arylformamidase: BURPS1106A_1599; arylformamidase: kynB (BURPS1106A_0897).
3) L-Kynurenine => 3-Hydroxy-L-kynurenine. Reaction R01960.
4) 3-Hydroxy-L-kynurenine => 3-Hydroxyanthranilate. 3-Hydroxy-L-kynurenine + H2O <=> 3-Hydroxyanthranilate + L-Alanine (R02668, EC 3.7.1.3). Catalysed by kynureninase: kynU (BURPS1106A_0896).
5) 3-Hydroxyanthranilate => 2-Amino-3-carboxymuconate semialdehyde. Reaction R02665.
6) 2-Amino-3-carboxymuconate semialdehyde => Quinolinate. Quinolinate + H2O <=> 2-Amino-3-carboxymuconate semialdehyde (R04293). Non-enzymatic.
7) Quinolinate => Nicotinate D-ribonucleotide. Reaction R03348 (nadC), as in step 3 of reaction sequence 5.
8) Nicotinate D-ribonucleotide => Deamino-NAD+. Reaction R03005 (nadD), as in step 4 of reaction sequence 5.
9) Deamino-NAD+ => NAD+. Reaction R00189 (nadE_2), as in step 5 of reaction sequence 5. Alternatively: Reaction R00257 (nadE_1), as in step 5 of reaction sequence 5.

Reaction sequence 20:
1) L-Glutamine => Carbamoyl phosphate. 2 ATP + L-Glutamine + HCO3- + H2O <=> 2 ADP + Orthophosphate + L-Glutamate + Carbamoyl phosphate (R00575, EC 6.3.5.5). Catalysed by carbamoyl-phosphate synthase large subunit: carB (BURPS1106A_1507); carbamoyl-phosphate synthase small subunit: carA (BURPS1106A_1505).
2) Carbamoyl phosphate => N-Carbamoyl-L-aspartate. Carbamoyl phosphate + L-Aspartate <=> Orthophosphate + N-Carbamoyl-L-aspartate (R01397, EC 2.1.3.2). Catalysed by aspartate carbamoyltransferase catalytic subunit: pyrB (BURPS1106A_3145), pyrB (BURPS1106A_A1605).
3) N-Carbamoyl-L-aspartate => (S)-Dihydroorotate. (S)-Dihydroorotate + H2O <=> N-Carbamoyl-L-aspartate (R01993, EC 3.5.2.3). Catalysed by dihydroorotase: pyrC (BURPS1106A_3144), pyrC (BURPS1106A_3417).
4) (S)-Dihydroorotate => Orotate. (S)-Dihydroorotate + Quinone <=> Orotate + Hydroquinone (R01868, EC 1.3.5.2). Catalysed by dihydroorotate dehydrogenase: pyrD (BURPS1106A_1825).
5) Orotate + 5-Phospho-alpha-D-ribose 1-diphosphate => Orotidine 5'-phosphate. Orotidine 5'-phosphate + Diphosphate <=> Orotate + 5-Phospho-alpha-D-ribose 1-diphosphate (R01870, EC 2.4.2.10). Catalysed by orotate phosphoribosyltransferase: pyrE (BURPS1106A_3851).
6) Orotidine 5'-phosphate => UMP. Orotidine 5'-phosphate <=> UMP + CO2 (R00965, EC 4.1.1.23). Catalysed by orotidine-5'-phosphate decarboxylase: pyrF (BURPS1106A_3481).

Reaction sequence 21 (genes listed for only part of it):
1) D-Erythrose 4-phosphate <=> 4-Phospho-D-erythronate. Reaction R01825.
2) 4-Phospho-D-erythronate <=> 2-Oxo-3-hydroxy-4-phosphobutanoate. Reaction R04210.
3) 2-Oxo-3-hydroxy-4-phosphobutanoate <=> O-Phospho-4-hydroxy-L-threonine. O-Phospho-4-hydroxy-L-threonine + 2-Oxoglutarate <=> 2-Oxo-3-hydroxy-4-phosphobutanoate + L-Glutamate (R05085, EC 2.6.1.52). Catalysed by phosphoserine aminotransferase: serC (BURPS1106A_2565), serC (BURPS1106A_2949).
4) O-Phospho-4-hydroxy-L-threonine => 2-Amino-3-oxo-4-phosphonooxybutyrate. O-Phospho-4-hydroxy-L-threonine + NAD+ <=> 2-Amino-3-oxo-4-phosphonooxybutyrate + NADH + H+ (R05681, EC 1.1.1.262). Catalysed by 4-hydroxythreonine-4-phosphate dehydrogenase: pdxA (BURPS1106A_0708).
5) 2-Amino-3-oxo-4-phosphonooxybutyrate => 3-Amino-2-oxopropyl phosphate. 2-Amino-3-oxo-4-phosphonooxybutyrate <=> 3-Amino-2-oxopropyl phosphate + CO2 (R07406, EC 1.1.1.262). Catalysed by 4-hydroxythreonine-4-phosphate dehydrogenase: pdxA.
6) 3-Amino-2-oxopropyl phosphate => Pyridoxine phosphate. 3-Amino-2-oxopropyl phosphate + 1-Deoxy-D-xylulose 5-phosphate <=> Pyridoxine phosphate + Orthophosphate + 2 H2O (R05838, EC 2.6.99.2). Catalysed by pyridoxine 5-phosphate synthase: pdxJ (BURPS1106A_2837).
7) Pyridoxine phosphate => Pyridoxal phosphate. Pyridoxine phosphate + Oxygen <=> Hydrogen peroxide + Pyridoxal phosphate (R00278, EC 1.4.3.5). Catalysed by pyridoxamine 5'-phosphate oxidase: pdxH (BURPS1106A_0904).

Reaction sequence 22 (genes listed for only part of it):
1) Sulfur-carrier protein => Adenylyl-[sulfur-carrier protein]. Reaction R07459.
2) Adenylyl-[sulfur-carrier protein] => Thiocarboxy-[sulfur-carrier protein]. Reaction R07461.
3) New starting compound: Glycine => Iminoglycine. Glycine + Oxygen <=> Iminoglycine + Hydrogen peroxide (R07463, EC 1.4.3.19). Catalysed by glycine oxidase: thiO (BURPS1106A_3739).
4) 1-Deoxy-D-xylulose 5-phosphate + Iminoglycine + Thiocarboxy-[sulfur-carrier protein] => 2-[(2R,5Z)-2-Carboxy-4-methylthiazol-5(2H)-ylidene]ethyl phosphate. 1-Deoxy-D-xylulose 5-phosphate + Iminoglycine + Thiocarboxy-[sulfur-carrier protein] <=> 2-[(2R,5Z)-2-Carboxy-4-methylthiazol-5(2H)-ylidene]ethyl phosphate + Sulfur-carrier protein + 2 H2O (R10247, EC 2.8.1.10). Catalysed by thiazole synthase: thiG (BURPS1106A_3737).
5) 2-[(2R,5Z)-2-Carboxy-4-methylthiazol-5(2H)-ylidene]ethyl phosphate => 2-(2-Carboxy-4-methylthiazol-5-yl)ethyl phosphate. Reaction R09977.
6) New starting compound: Aminoimidazole ribotide => 4-Amino-2-methyl-5-(phosphooxymethyl)pyrimidine. Aminoimidazole ribotide + S-Adenosyl-L-methionine <=> 4-Amino-2-methyl-5-(phosphooxymethyl)pyrimidine + 5'-Deoxyadenosine + L-Methionine + Formate + CO (R03472, EC 4.1.99.17). Catalysed by phosphomethylpyrimidine synthase: thiC (BURPS1106A_1401).
7) 4-Amino-2-methyl-5-(phosphooxymethyl)pyrimidine => 4-Amino-5-hydroxymethyl-2-methylpyrimidine diphosphate. Reaction R04509.
8) 4-Amino-5-hydroxymethyl-2-methylpyrimidine diphosphate + 2-(2-Carboxy-4-methylthiazol-5-yl)ethyl phosphate => Thiamin monophosphate. 4-Amino-5-hydroxymethyl-2-methylpyrimidine diphosphate + 2-(2-Carboxy-4-methylthiazol-5-yl)ethyl phosphate <=> Thiamin monophosphate + Diphosphate + CO2 (R10712, EC 2.5.1.3). Catalysed by thiamine-phosphate pyrophosphorylase: thiE (BURPS1106A_3736).
9) Thiamin monophosphate => Thiamin diphosphate. ATP + Thiamin monophosphate <=> ADP + Thiamin diphosphate (R00617, EC 2.7.4.16). Catalysed by thiamine-monophosphate kinase: thiL (BURPS1106A_3477).

Reaction sequence 23 (genes listed for only part of it):
1) Tetrahydrofolate => 5,10-Methylenetetrahydrofolate. 5,10-Methylenetetrahydrofolate + Glycine + H2O <=> Tetrahydrofolate + L-Serine (R00945, EC 2.1.2.1). Catalysed by glycine hydroxymethyltransferase: glyA_1 (BURPS1106A_3234), glyA_2 (BURPS1106A_A0740).
2) 5,10-Methylenetetrahydrofolate <=> 5,10-Methenyltetrahydrofolate. 5,10-Methylenetetrahydrofolate + NADP+ <=> 5,10-Methenyltetrahydrofolate + NADPH (R01220, EC 1.5.1.5). Catalysed by methylenetetrahydrofolate dehydrogenase (NADP+) / methenyltetrahydrofolate cyclohydrolase: folD (BURPS1106A_2672).
3) 5,10-Methenyltetrahydrofolate <=> 10-Formyltetrahydrofolate. 5,10-Methenyltetrahydrofolate + H2O <=> 10-Formyltetrahydrofolate + H+ (R01655, EC 3.5.4.9). Catalysed by methylenetetrahydrofolate dehydrogenase (NADP+) / methenyltetrahydrofolate cyclohydrolase: folD.
4) 10-Formyltetrahydrofolate => Tetrahydrofolate. Reaction R00943.

Further reactions:
- Demethylmenaquinol => Menaquinol. Demethylmenaquinol + S-Adenosyl-L-methionine <=> Menaquinol + S-Adenosyl-L-homocysteine (R09736, EC 2.1.1.163). Catalysed by demethylmenaquinone methyltransferase / 2-methoxy-6-polyprenyl-1,4-benzoquinol methylase: ubiE.
- L-Gulonate => L-Gulono-1,4-lactone. L-Gulono-1,4-lactone + H2O <=> L-Gulonate (R02933, EC 3.1.1.17). Catalysed by gluconolactonase: BURPS1106A_A0044.
- Thiamin monophosphate => Thiamine. Thiamin monophosphate + H2O <=> Thiamine + Orthophosphate (R02135, EC 3.1.3.1). Catalysed by alkaline phosphatase: BURPS1106A_0404, BURPS1106A_0405.
- 3-Aminopropanal => beta-Alanine. 3-Aminopropanal + NAD+ + H2O <=> beta-Alanine + NADH + H+ (R00904, EC 1.2.1.3). Catalysed by aldehyde dehydrogenase (NAD+): BURPS1106A_1083.
- 8-Amino-7-(carboxyamino)nonanoate => Dethiobiotin. 8-Amino-7-(carboxyamino)nonanoate + ATP <=> Dethiobiotin + ADP + Orthophosphate (R12934, EC 6.3.3.3). Catalysed by dethiobiotin synthetase: bioD.
- Chorismate => 4-Amino-4-deoxychorismate. Chorismate + L-Glutamine <=> 4-Amino-4-deoxychorismate + L-Glutamate (R01716, EC 2.6.1.85). Catalysed by para-aminobenzoate synthetase / 4-amino-4-deoxychorismate lyase: pabB (BURPS1106A_3308).
- 4-Amino-4-deoxychorismate => 4-Aminobenzoate. 4-Amino-4-deoxychorismate <=> 4-Aminobenzoate + Pyruvate (R05553, EC 4.1.3.38). Catalysed by para-aminobenzoate synthetase / 4-amino-4-deoxychorismate lyase: pabB.
- Heme => Heme O. Heme + H2O + trans,trans-Farnesyl diphosphate <=> Heme O + Diphosphate (R07411, EC 2.5.1.141). Catalysed by heme o synthase: cyoE (BURPS1106A_0517).
- Heme O => Heme A. Heme O + H2O + 2 Acceptor <=> Heme A + 2 Reduced acceptor (R07412, EC 1.17.99.9). Catalysed by heme a synthase: BURPS1106A_0516.
- GTP => 7,8-Dihydroneopterin 3'-triphosphate. GTP + H2O <=> 7,8-Dihydroneopterin 3'-triphosphate + Formate (R00424, EC 3.5.4.16). Catalysed by GTP cyclohydrolase IA: folE, BURPS1106A_A1673, BURPS1106A_A2050; GTP cyclohydrolase IB: BURPS1106A_A2391.
- 7,8-Dihydroneopterin 3'-triphosphate => 6-Pyruvoyltetrahydropterin. 7,8-Dihydroneopterin 3'-triphosphate <=> 6-Pyruvoyltetrahydropterin + Triphosphate (R04286, EC 4.2.3.12). Catalysed by 6-pyruvoyltetrahydropterin/6-carboxytetrahydropterin synthase: BURPS1106A_0173.
- 4-Methyl-5-(2-phosphooxyethyl)thiazole + 4-Amino-5-hydroxymethyl-2-methylpyrimidine diphosphate => Thiamin monophosphate. 4-Amino-5-hydroxymethyl-2-methylpyrimidine diphosphate + 4-Methyl-5-(2-phosphooxyethyl)thiazole <=> Diphosphate + Thiamin monophosphate (R03223, EC 2.5.1.3). Catalysed by thiamine-phosphate pyrophosphorylase: thiE.
- Dihydrofolate <=> Folate. Dihydrofolate + NAD+ <=> Folate + NADH + H+ (R02235, EC 1.5.1.3). Catalysed by dihydrofolate reductase: folA.
- Folate => Tetrahydrofolate. Tetrahydrofolate + 2 NAD+ <=> Folate + 2 NADH + 2 H+ (R00937, EC 1.5.1.3). Catalysed by dihydrofolate reductase: folA.
- Tetrahydrofolate <=> THF-L-glutamate. ATP + Tetrahydrofolate + L-Glutamate <=> ADP + Orthophosphate + THF-L-glutamate (R00942, EC 6.3.2.17). Catalysed by dihydrofolate synthase / folylpolyglutamate synthase: folC.
- Folate => Tetrahydrofolate. Tetrahydrofolate + 2 NADP+ <=> Folate + 2 NADPH + 2 H+ (R00940, EC 1.5.1.3). Catalysed by dihydrofolate reductase: folA.
- Dihydrofolate <=> Folate. Dihydrofolate + NADP+ <=> Folate + NADPH + H+ (R02236, EC 1.5.1.3). Catalysed by dihydrofolate reductase: folA.
- Enzyme N6-(dihydrolipoyl)lysine <=> Enzyme N6-(lipoyl)lysine. Enzyme N6-(dihydrolipoyl)lysine + NAD+ <=> Enzyme N6-(lipoyl)lysine + NADH + H+ (R07618, EC 1.8.1.4). Catalysed by dihydrolipoyl dehydrogenase: lpdA (BURPS1106A_1774), lpdA (BURPS1106A_2665), lpdA (BURPS1106A_A3064).
- Pyridoxal <=> Pyridoxal phosphate. ATP + Pyridoxal <=> ADP + Pyridoxal phosphate (R00174, EC 2.7.1.35). Catalysed by pyridoxine kinase: pdxY (BURPS1106A_2802).
- L-Methionine => S-Adenosyl-L-methionine. Orthophosphate + Diphosphate + S-Adenosyl-L-methionine <=> ATP + L-Methionine + H2O (R00177, EC 2.5.1.6). Catalysed by S-adenosylmethionine synthetase: metK (BURPS1106A_0211).
- Nicotinamide => Nicotinate. Nicotinamide + H2O <=> Nicotinate + Ammonia (R01268, EC 3.5.1.19). Catalysed by nicotinamidase/pyrazinamidase: pncA (BURPS1106A_2332).
- Cob(I)alamin => Cobamide coenzyme. ATP + Cob(I)alamin <=> Triphosphate + Cobamide coenzyme (R01492, EC 2.5.1.17). Catalysed by cob(I)alamin adenosyltransferase: BURPS1106A_3328; cob(I)alamin adenosyltransferase: BURPS1106A_1949.
- Biopterin => Tetrahydrobiopterin. Tetrahydrobiopterin + 2 NADP+ <=> Biopterin + 2 NADPH + 2 H+ (R01812, EC 1.5.1.33). Catalysed by pteridine reductase: BURPS1106A_A0050.
- Pyridoxine <=> Pyridoxine phosphate. ATP + Pyridoxine <=> ADP + Pyridoxine phosphate (R01909, EC 2.7.1.35). Catalysed by pyridoxine kinase: pdxY.
- 3-(4-Hydroxyphenyl)pyruvate => Homogentisate. 3-(4-Hydroxyphenyl)pyruvate + Oxygen <=> Homogentisate + CO2 (R02521, EC 1.13.11.27). Catalysed by 4-hydroxyphenylpyruvate dioxygenase: hppD (BURPS1106A_3845).
- L-Cysteine => [Enzyme]-S-sulfanylcysteine. [Enzyme]-cysteine + L-Cysteine <=> [Enzyme]-S-sulfanylcysteine + L-Alanine (R07460, EC 2.8.1.7). Catalysed by cysteine desulfurase: iscS (BURPS1106A_2655), iscS-2 (BURPS1106A_A2865).
- Reduced FMN => Dimethylbenzimidazole. Reduced FMN + Oxygen <=> Dimethylbenzimidazole + D-Erythrose 4-phosphate + H2O (R09083, EC 1.13.11.79). Catalysed by 5,6-dimethylbenzimidazole synthase: bluB (BURPS1106A_3208).
- Biopterin => 7,8-Dihydrobiopterin. 7,8-Dihydrobiopterin + NADP+ <=> Biopterin + NADPH + H+ (R12644, EC 1.5.1.33). Catalysed by pteridine reductase: BURPS1106A_A0050.
- 7,8-Dihydrobiopterin => Tetrahydrobiopterin. Tetrahydrobiopterin + NADP+ <=> 7,8-Dihydrobiopterin + NADPH + H+ (R11765, EC 1.5.1.3, 1.5.1.33). Catalysed by dihydrofolate reductase: folA; pteridine reductase: BURPS1106A_A0050.
- THF-polyglutamate <=> THF-polyglutamate. ATP + THF-polyglutamate(n) + L-Glutamate <=> ADP + Orthophosphate + THF-polyglutamate(n+1) (R04241, EC 6.3.2.17). Catalysed by dihydrofolate synthase / folylpolyglutamate synthase: folC.

Name of this pathway: Biosynthesis of cofactors - Burkholderia pseudomallei 1106a
KEGG pathway bpl01240

Modules complete in this genome:
- Tetrahydrofolate biosynthesis, GTP => THF (M00126)
- Adenine ribonucleotide biosynthesis, IMP => ADP,ATP (M00049)
- Pyrimidine ribonucleotide biosynthesis, UMP => UDP/UTP,CDP/CTP (M00052)
- NAD biosynthesis, aspartate => quinolinate => NAD (M00115)
- Ubiquinone biosynthesis, prokaryotes, chorismate (+ polyprenyl-PP) => ubiquinol (M00117)
- Glutathione biosynthesis, glutamate => glutathione (M00118)
- Pantothenate biosynthesis, valine/L-aspartate => pantothenate (M00119)
- Coenzyme A biosynthesis, pantothenate => CoA (M00120)
- Heme biosynthesis, plants and bacteria, glutamate => heme (M00121)
- Cobalamin biosynthesis, cobyrinate a,c-diamide => cobalamin (M00122)
- Biotin biosynthesis, pimeloyl-ACP/CoA => biotin (M00123)
- Lipoic acid biosynthesis, plants and bacteria, octanoyl-ACP => dihydrolipoyl-E2/H (M00881)
- Molybdenum cofactor biosynthesis, GTP => molybdenum cofactor (M00880)
